One subsystem of Model Exported from COBRA Toolbox (emilpaulitz/PCM), a genome-scale metabolic model of an organism or community that the file does not name: 21 reactions.

reaction | equation | compartment | EC | gene rule | PMID
C00026[c]_EX | <=> alpha-Ketoglutarate, 2-Oxoglutarate [cytosol] + 5 constraint for import of oxaloacetate wrt carbon balance [chloroplast] | several | - | - | -
C00022[c]_EX | Pyruvate [cytosol] + 3 constraint for import of oxaloacetate wrt carbon balance [chloroplast] => | several | - | - | -
Boundary reactions, cytosol, leaves the system: Adenosine 5-triphosphate; Adenosine 5-diphosphate; Glucose; Oxaloacetate; Phosphoenolpyruvate; Dihydroxyacetone phosphate; Glyceraldehyde 3-phosphate; Malate; 3-Phosphoglycerate; D-Ribulose 5-phosphate; Maltose; D-Xylulose 5-phosphate; D-Erythrose 4-phosphate; gamma-L-Glutamyl-L-cysteine.
Boundary reactions, cytosol, both ways: 5,6,7,8-Tetrahydrofolate; Glycolate; D-glycerate; Ammonia; Orthophosphate.

Subsystem: exchange